Fatty acid metabolism in an organism or community that the file does not name (part 5 of 7)
Subsystem of iPiccel954 (pnnl/p_celeri_GEM), a genome-scale metabolic model of an organism or community that the file does not name. It holds 1700 reactions and 59 genes.

reaction | equation | compartment | EC | gene rule | PMID
ACACT4c: acetyl-CoA C-acyltransferase (C10:0) | Acetyl-CoA + Octanoyl-CoA (n-C8:0CoA) <=> 3-Oxodecanoyl-CoA + CoA | cytosol | - | - | -
HACD4c: 3-hydroxyacyl-CoA dehydrogenase (C10:0) | 3-Oxodecanoyl-CoA + NADH <=> (S)-3-Hydroxydecanoyl-CoA + NAD+ | cytosol | - | - | -
ACOAR3c: trans-2-enoyl-CoA reductase (NADPH) (C8:0) | NADP+ + Octanoyl-CoA (n-C8:0CoA) => NADPH + trans-Oct-2-enoyl-CoA | cytosol | - | - | -
ECOAH3c: enoyl-CoA hydratase (C8:0) | (S)-3-Hydroxyoctanoyl-CoA <=> H2O + trans-Oct-2-enoyl-CoA | cytosol | - | - | -
FACOAL100_ACP | 4 H+ + Malonyl-[acyl-carrier protein] + Octanoyl-ACP (n-C8:0ACP) => acyl carrier protein + CO2 + Decanoyl-ACP (n-C10:0ACP) + H2O | chloroplast | - | - | -
EAR80y: enoyl-[acyl-carrier-protein] reductase (NADPH) (n-C8:0) | NADPH + trans-Oct-2-enoyl-[acyl-carrier protein] => NADP+ + Octanoyl-ACP (n-C8:0ACP) | chloroplast | 2.3.1.86 | GENE4065936 and (GENE4062597 or GENE4068694 or GENE4063180 or GENE4067444 or GENE4066145 or GENE4062498 or GENE4062497) | -
FA60ACPHi | H2O + Hexanoyl-ACP (n-C6:0ACP) => acyl carrier protein + hxa | chloroplast | - | - | -
AC60_TrH | hxa [cytosol] <=> hxa [chloroplast] | several | - | - | -
FACOAL60h | ATP + CoA + hxa => AMP + Hexanoyl-CoA (n-C6:0CoA) + Diphosphate | chloroplast | - | - | -
12DGR11060G3P_ACYLTRANSFERASE1 | 1undecag3p + Hexanoyl-CoA (n-C6:0CoA) => 12dgr11060g3p + CoA | chloroplast | - | - | -
12DGR11060_PHOSPHATIDATEPHOSPHATASE1 | 12dgr11060g3p + H2O => 12dgr11060 + Phosphate | chloroplast | - | - | -
TG1106060 | 12dgr11060 + Hexanoyl-CoA (n-C6:0CoA) => CoA + Triacylglycerol (11:0/6:0/6:0) | chloroplast | - | - | -
12DGR16060G3P_ACYLTRANSFERASE1 | 1-hexadecanoyl-sn-glycerol 3-phosphate + Hexanoyl-CoA (n-C6:0CoA) => 12dgr16060g3p + CoA | chloroplast | - | - | -
12DGR16060_PHOSPHATIDATEPHOSPHATASE1 | 12dgr16060g3p + H2O => 12dgr16060 + Phosphate | chloroplast | - | - | -
TG160601123Z6Z | 12dgr16060 + acoa1123Z6Z => CoA + Triacylglycerol (16:0/6:0/11:2(3Z6Z)) | chloroplast | - | - | -
TG16060230 | 12dgr16060 + tricoscoa => CoA + Triacylglycerol (16:0/6:0/23:0) | chloroplast | - | - | -
12DGR17060G3P_ACYLTRANSFERASE1 | 1heptdecag3p + Hexanoyl-CoA (n-C6:0CoA) => 12dgr17060g3p + CoA | chloroplast | - | - | -
12DGR17060_PHOSPHATIDATEPHOSPHATASE1 | 12dgr17060g3p + H2O => 12dgr17060 + Phosphate | chloroplast | - | - | -
TG170601123Z6Z | 12dgr17060 + acoa1123Z6Z => CoA + Triacylglycerol (17:0/6:0/11:2(3Z6Z)) | chloroplast | - | - | -
12DGR2719Z60G3P_ACYLTRANSFERASE1 | 1heptacosa(9Z)g3p + Hexanoyl-CoA (n-C6:0CoA) => 12dgr2719Z60g3p + CoA | chloroplast | - | - | -
12DGR2719Z60_PHOSPHATIDATEPHOSPHATASE1 | 12dgr2719Z60g3p + H2O => 12dgr2719Z60 + Phosphate | chloroplast | - | - | -
TG2719Z60110 | 12dgr2719Z60 + undeccoa => CoA + Triacylglycerol (27:1(9Z)/6:0/11:0) + 4 H+ | chloroplast | - | - | -
1HEXAG3P_ACYLTRANSFERASE1 | Glycerol 3-phosphate + Hexanoyl-CoA (n-C6:0CoA) => 1hexag3p + CoA | chloroplast | - | - | -
hxcoa_TRANSFERASE1 | Hexanoyl-CoA (n-C6:0CoA) [chloroplast] <=> Hexanoyl-CoA (n-C6:0CoA) [cytosol] | several | - | - | -
ACACT3c: acetyl-CoA C-acyltransferase (C8:0) | Acetyl-CoA + Hexanoyl-CoA (n-C6:0CoA) <=> 3-Oxooctanoyl-CoA + CoA | cytosol | - | - | -
HACD3c: 3-hydroxyacyl-CoA dehydrogenase (C8:0) | 3-Oxooctanoyl-CoA + NADH <=> (S)-3-Hydroxyoctanoyl-CoA + NAD+ | cytosol | - | - | -
ACOAR2c: trans-2-enoyl-CoA reductase (NADPH) (C6:0) | Hexanoyl-CoA (n-C6:0CoA) + NADP+ => trans-Hex-2-enoyl-CoA + NADPH | cytosol | - | - | -
ECOAH2c: enoyl-CoA hydratase (C6:0) | (S)-3-Hydroxyhexanoyl-CoA <=> H2O + trans-Hex-2-enoyl-CoA | cytosol | 4.2.1.17 | - | -
FACOAL80_ACP | 4 H+ + Hexanoyl-ACP (n-C6:0ACP) + Malonyl-[acyl-carrier protein] => acyl carrier protein + CO2 + H2O + Octanoyl-ACP (n-C8:0ACP) | chloroplast | - | - | -
EAR60y: enoyl-[acyl-carrier-protein] reductase (NADPH) (n-C6:0) | NADPH + trans-Hex-2-enoyl-[acyl-carrier protein] => Hexanoyl-ACP (n-C6:0ACP) + NADP+ | chloroplast | 2.3.1.86 | GENE4065936 and (GENE4062597 or GENE4068694 or GENE4063180 or GENE4067444 or GENE4066145 or GENE4062498 or GENE4062497) | -
FACOAL110_ACP | 4 H+ + Malonyl-[acyl-carrier protein] + nonaACP => acyl carrier protein + CO2 + H2O + undecaACP | chloroplast | - | - | -
FA110ACPHi | H2O + undecaACP => acyl carrier protein + undecac | chloroplast | - | - | -
AC110_TrH | undecac [cytosol] <=> undecac [chloroplast] | several | - | - | -
DESATAC1113Z[h] | 2 Reduced ferredoxin [chloroplast] + 2 H+ [cytosol] + O2 [chloroplast] + undecac [chloroplast] => ac1113Z [chloroplast] + 2 Oxidized ferredoxin [chloroplast] + 2 H2O [chloroplast] | several | - | - | -
DESATAC1116Z[h] | 2 Reduced ferredoxin [chloroplast] + 2 H+ [cytosol] + O2 [chloroplast] + undecac [chloroplast] => ac1116Z [chloroplast] + 2 Oxidized ferredoxin [chloroplast] + 2 H2O [chloroplast] | several | - | - | -
AC1116Z_OXIDATION | ac1116Z + ATP + CoA => acoa1116Z + AMP + Diphosphate | chloroplast | - | - | -
12DGR1501116ZG3P_ACYLTRANSFERASE1 | 1pentadecag3p + acoa1116Z => 12dgr1501116Zg3p + CoA | chloroplast | - | - | -
12DGR1501116Z_PHOSPHATIDATEPHOSPHATASE1 | 12dgr1501116Zg3p + H2O => 12dgr1501116Z + Phosphate | chloroplast | - | - | -
DESATAC1123Z6Z[h] | ac1116Z [chloroplast] + 2 Reduced ferredoxin [chloroplast] + 2 H+ [cytosol] + O2 [chloroplast] => ac1123Z6Z [chloroplast] + 2 Oxidized ferredoxin [chloroplast] + 2 H2O [chloroplast] | several | - | - | -
AC1123Z6Z_OXIDATION1 | ac1123Z6Z + ATP + CoA => acoa1123Z6Z + AMP + Diphosphate | chloroplast | - | - | -
12DGR1101123Z6ZG3P_ACYLTRANSFERASE1 | 1undecag3p + acoa1123Z6Z => 12dgr1101123Z6Zg3p + CoA | chloroplast | - | - | -
12DGR1101123Z6Z_PHOSPHATIDATEPHOSPHATASE1 | 12dgr1101123Z6Zg3p + H2O => 12dgr1101123Z6Z + Phosphate | chloroplast | - | - | -
12DGR1501123Z6ZG3P_ACYLTRANSFERASE1 | 1pentadecag3p + acoa1123Z6Z => 12dgr1501123Z6Zg3p + CoA | chloroplast | - | - | -
12DGR1501123Z6Z_PHOSPHATIDATEPHOSPHATASE1 | 12dgr1501123Z6Zg3p + H2O => 12dgr1501123Z6Z + Phosphate | chloroplast | - | - | -
12DGR1619Z1123Z6ZG3P_ACYLTRANSFERASE1 | 1hdece(9Z)g3p + acoa1123Z6Z => 12dgr1619Z1123Z6Zg3p + CoA | chloroplast | - | - | -
12DGR1619Z1123Z6Z_PHOSPHATIDATEPHOSPHATASE1 | 12dgr1619Z1123Z6Zg3p + H2O => 12dgr1619Z1123Z6Z + Phosphate | chloroplast | - | - | -
TG1619Z1123Z6Z190 | 12dgr1619Z1123Z6Z + nondcoa => CoA + Triacylglycerol (16:1(9Z)/11:2(3Z6Z)/19:0)) | chloroplast | - | - | -
12DGR1626Z9Z1123Z6ZG3P_ACYLTRANSFERASE1 | 1hdece(6Z9Z)g3p + acoa1123Z6Z => 12dgr1626Z9Z1123Z6Zg3p + CoA | chloroplast | - | - | -
12DGR1626Z9Z1123Z6Z_PHOSPHATIDATEPHOSPHATASE1 | 12dgr1626Z9Z1123Z6Zg3p + H2O => 12dgr1626Z9Z1123Z6Z + Phosphate | chloroplast | - | - | -
12DGR1901123Z6ZG3P_ACYLTRANSFERASE1 | 1nonadecag3p + acoa1123Z6Z => 12dgr1901123Z6Zg3p + CoA | chloroplast | - | - | -
12DGR1901123Z6Z_PHOSPHATIDATEPHOSPHATASE1 | 12dgr1901123Z6Zg3p + H2O => 12dgr1901123Z6Z + Phosphate | chloroplast | - | - | -
12DGR1919Z1123Z6ZG3P_ACYLTRANSFERASE1 | 1nonadece(9Z)g3p + acoa1123Z6Z => 12dgr1919Z1123Z6Zg3p + CoA | chloroplast | - | - | -
12DGR1919Z1123Z6Z_PHOSPHATIDATEPHOSPHATASE1 | 12dgr1919Z1123Z6Zg3p + H2O => 12dgr1919Z1123Z6Z + Phosphate | chloroplast | - | - | -
12DGR2501123Z6ZG3P_ACYLTRANSFERASE1 | 1pentacosag3p + acoa1123Z6Z => 12dgr2501123Z6Zg3p + CoA | chloroplast | - | - | -
12DGR2501123Z6Z_PHOSPHATIDATEPHOSPHATASE1 | 12dgr2501123Z6Zg3p + H2O => 12dgr2501123Z6Z + Phosphate | chloroplast | - | - | -
TG2501123Z6Z1123Z6Z | 12dgr2501123Z6Z + acoa1123Z6Z => CoA + Triacylglycerol (25:0/11:2(3Z6Z)/11:2(3Z6Z)) | chloroplast | - | - | -
12DGR2519Z1123Z6ZG3P_ACYLTRANSFERASE1 | 1pentacosag(9Z)3p + acoa1123Z6Z => 12dgr2519Z1123Z6Zg3p + CoA | chloroplast | - | - | -
12DGR2519Z1123Z6Z_PHOSPHATIDATEPHOSPHATASE1 | 12dgr2519Z1123Z6Zg3p + H2O => 12dgr2519Z1123Z6Z + Phosphate | chloroplast | - | - | -
12DGR2701123Z6ZG3P_ACYLTRANSFERASE1 | 1heptacosag3p + acoa1123Z6Z => 12dgr2701123Z6Zg3p + CoA | chloroplast | - | - | -
12DGR2701123Z6Z_PHOSPHATIDATEPHOSPHATASE1 | 12dgr2701123Z6Zg3p + H2O => 12dgr2701123Z6Z + Phosphate | chloroplast | - | - | -
TG2701123Z6Z1123Z6Z | 12dgr2701123Z6Z + acoa1123Z6Z + 2 H+ => CoA + Triacylglycerol (27:0/11:2(3Z6Z)/11:2(3Z6Z)) | chloroplast | - | - | -
12DGR2901123Z6ZG3P_ACYLTRANSFERASE1 | 1nonacosag3p + acoa1123Z6Z => 12dgr2901123Z6Zg3p + CoA | chloroplast | - | - | -
12DGR2901123Z6Z_PHOSPHATIDATEPHOSPHATASE1 | 12dgr2901123Z6Zg3p + H2O => 12dgr2901123Z6Z + Phosphate | chloroplast | - | - | -
TG2901123Z6Z1123Z6Z | 12dgr2901123Z6Z + acoa1123Z6Z + 2 H+ => CoA + Triacylglycerol (29:0/11:2(3Z6Z)/11:2(3Z6Z)) | chloroplast | - | - | -
TG2901123Z6Z1126Z9Z | 12dgr2901123Z6Z + acoa1126Z9Z + 2 H+ => CoA + Triacylglycerol (29:0/11:2(3Z6Z)/11:2(6Z9Z)) | chloroplast | - | - | -
TG2901123Z6Z1133Z6Z9Z | 12dgr2901123Z6Z + acoa1133Z6Z9Z + 2 H+ => CoA + Triacylglycerol (29:0/11:2(3Z6Z)/11:3(3Z6Z9Z)) | chloroplast | - | - | -
12DGR401123Z6ZG3P_ACYLTRANSFERASE1 | 1butag3p + acoa1123Z6Z => 12dgr401123Z6Zg3p + CoA | chloroplast | - | - | -
12DGR401123Z6Z_PHOSPHATIDATEPHOSPHATASE1 | 12dgr401123Z6Zg3p + H2O => 12dgr401123Z6Z + Phosphate | chloroplast | - | - | -
TG401123Z6Z210 | 12dgr401123Z6Z + henecoa => CoA + Triacylglycerol (4:0/11:2(3Z6Z)/21:0) | chloroplast | - | - | -
TG401123Z6Z21112Z | 12dgr401123Z6Z + acoa21112Z => CoA + Triacylglycerol (4:0/11:2(3Z6Z)/21:1(12Z)) | chloroplast | - | - | -
TG401123Z6Z2119Z | 12dgr401123Z6Z + acoa2119Z => CoA + Triacylglycerol (4:0/11:2(3Z6Z)/21:1(9Z)) | chloroplast | - | - | -
12DGR901123Z6ZG3P_ACYLTRANSFERASE1 | 1nonag3p + acoa1123Z6Z => 12dgr901123Z6Zg3p + CoA | chloroplast | - | - | -
12DGR901123Z6Z_PHOSPHATIDATEPHOSPHATASE1 | 12dgr901123Z6Zg3p + H2O => 12dgr901123Z6Z + Phosphate | chloroplast | - | - | -
TG901123Z6Z1123Z6Z | 12dgr901123Z6Z + acoa1123Z6Z => CoA + Triacylglycerol (9:0/11:23Z6Z/11:23Z6Z) | chloroplast | - | - | -
TG1601119Z1123Z6Z | 12dgr1601119Z + acoa1123Z6Z => CoA + Triacylglycerol (16:0/11:1(9Z)/11:2(3Z,6Z)) | chloroplast | - | - | -
TG160901123Z6Z | 12dgr16090 + acoa1123Z6Z => CoA + Triacylglycerol (16:0/9:0/11:2(3Z6Z)) | chloroplast | - | - | -
TG40901123Z6Z | 12dgr4090 + acoa1123Z6Z => CoA + Triacylglycerol (4:0/9:0/11:23Z6Z) | chloroplast | - | - | -
DESATAC1119Z[h] | 2 Reduced ferredoxin [chloroplast] + 2 H+ [cytosol] + O2 [chloroplast] + undecac [chloroplast] => ac1119Z [chloroplast] + 2 Oxidized ferredoxin [chloroplast] + 2 H2O [chloroplast] | several | - | - | -
AC1119Z_OXIDATION | ac1119Z + ATP + CoA => acoa1119Z + AMP + Diphosphate | chloroplast | - | - | -
12DGR1601119ZG3P_ACYLTRANSFERASE1 | 1-hexadecanoyl-sn-glycerol 3-phosphate + acoa1119Z => 12dgr1601119Zg3p + CoA | chloroplast | - | - | -
12DGR1601119Z_PHOSPHATIDATEPHOSPHATASE1 | 12dgr1601119Zg3p + H2O => 12dgr1601119Z + Phosphate | chloroplast | - | - | -
DESAT1126Z9Z | acoa1119Z + NADH + O2 => acoa1126Z9Z + 2 H2O + NAD+ | chloroplast | - | - | -
12DGR1101126Z9ZG3P_ACYLTRANSFERASE1 | 1undecag3p + acoa1126Z9Z => 12dgr1101126Z9Zg3p + CoA | chloroplast | - | - | -
12DGR1101126Z9Z_PHOSPHATIDATEPHOSPHATASE1 | 12dgr1101126Z9Zg3p + H2O => 12dgr1101126Z9Z + Phosphate | chloroplast | - | - | -
DESAT1133Z6Z9Z | acoa1126Z9Z + NADH + O2 => acoa1133Z6Z9Z + 2 H2O + NAD+ | chloroplast | - | - | -
acoa1133Z6Z9Z_TR | acoa1133Z6Z9Z [cytosol] <=> acoa1133Z6Z9Z [chloroplast] | several | - | - | -
acoa1119Z_TR | acoa1119Z [cytosol] <=> acoa1119Z [chloroplast] | several | - | - | -
AC1119Z_TrH | ac1119Z [cytosol] <=> ac1119Z [chloroplast] | several | - | - | -
DESATAC1126Z9Z[h] | ac1119Z [chloroplast] + 2 Reduced ferredoxin [chloroplast] + 2 H+ [cytosol] + O2 [chloroplast] => ac1126Z9Z [chloroplast] + 2 Oxidized ferredoxin [chloroplast] + 2 H2O [chloroplast] | several | - | - | -
AC1126Z9Z_OXIDATION | ac1126Z9Z + ATP + CoA => acoa1126Z9Z + AMP + Diphosphate | chloroplast | - | - | -
DESATAC1133Z6Z9Z[h] | ac1126Z9Z [chloroplast] + 2 Reduced ferredoxin [chloroplast] + 2 H+ [cytosol] + O2 [chloroplast] => ac1133Z6Z9Z [chloroplast] + 2 Oxidized ferredoxin [chloroplast] + 2 H2O [chloroplast] | several | - | - | -
AC1133Z6Z9Z_OXIDATION | ac1133Z6Z9Z + ATP + CoA => acoa1133Z6Z9Z + AMP + Diphosphate | chloroplast | - | - | -
FACOAL110h | ATP + CoA + undecac => AMP + Diphosphate + undeccoa | chloroplast | - | - | -
12DGR110110G3P_ACYLTRANSFERASE1 | 1undecag3p + undeccoa => 12dgr110110g3p + CoA | chloroplast | - | - | -
12DGR110110_PHOSPHATIDATEPHOSPHATASE1 | 12dgr110110g3p + H2O => 12dgr110110 + Phosphate | chloroplast | - | - | -
1UNDECAG3P_ACYLTRANSFERASE1 | Glycerol 3-phosphate + undeccoa => 1undecag3p + CoA | chloroplast | - | - | -
undeccoa_TRANSFERASE1 | undeccoa [chloroplast] <=> undeccoa [cytosol] | several | - | - | -
1UNDECAG3P_ACYLTRANSFERASE | Glycerol 3-phosphate + undeccoa => 1undecag3p + CoA | cytosol | - | - | -
DESAT1119Zc | NADH + O2 + undeccoa => acoa1119Z + 2 H2O + NAD+ | cytosol | - | - | -
12DGR2119Z1119ZG3P_ACYLTRANSFERASE | 1heneicosa(9Z)g3p + acoa1119Z => 12dgr2119Z1119Zg3p + CoA | cytosol | - | - | -
12DGR2119Z1119ZG3P_PHOSPHATIDATEPHOSPHATASE | 12dgr2119Z1119Zg3p + H2O => 12dgr2119Z1119Z + Phosphate | cytosol | - | - | -
PCHOL2119Z1119Z_SYN | 12dgr2119Z1119Z + cdpchol => CMP + H+ + pchol2119Z1119Z | cytosol | - | - | -
DESAT1123Z9Zc | acoa1119Z + NADH + O2 => acoa1123Z9Z + 2 H2O + NAD+ | cytosol | - | - | -
DESAT1123Z6Z9Zc | acoa1123Z9Z + NADH + O2 => acoa1133Z6Z9Z + 2 H2O + NAD+ | cytosol | - | - | -
12DGR2701133Z6Z9ZG3P_ACYLTRANSFERASE | 1heptacosag3p + acoa1133Z6Z9Z => 12dgr2701133Z6Z9Zg3p + CoA | cytosol | - | - | -
12DGR2701133Z6Z9ZG3P_PHOSPHATIDATEPHOSPHATASE | 12dgr2701133Z6Z9Zg3p + H2O => 12dgr2701133Z6Z9Z + Phosphate | cytosol | - | - | -
PCHOL2701133Z6Z9Z_SYN | 12dgr2701133Z6Z9Z + cdpchol => CMP + pchol2701133Z6Z9Z | cytosol | - | - | -
DESAT1119Z | NADH + O2 + undeccoa => acoa1119Z + 2 H2O + NAD+ | chloroplast | - | - | -
FACOAL130_ACP | 4 H+ + Malonyl-[acyl-carrier protein] + undecaACP => acyl carrier protein + CO2 + H2O + tridecaACP | chloroplast | - | - | -
FA130ACPHi | H2O + tridecaACP => acyl carrier protein + tridcac | chloroplast | - | - | -
AC130_TrH | tridcac [cytosol] <=> tridcac [chloroplast] | several | - | - | -
FACOAL130h | ATP + CoA + tridcac => AMP + Diphosphate + tridccoa | chloroplast | - | - | -
ACOA130_TrC | tridccoa [chloroplast] <=> tridccoa [cytosol] | several | - | - | -
FACOAL150_ACP | 4 H+ + Malonyl-[acyl-carrier protein] + tridecaACP => acyl carrier protein + CO2 + H2O + pentadecaACP | chloroplast | - | - | -
FA150ACPHi | H2O + pentadecaACP => acyl carrier protein + ptdca | chloroplast | - | - | -
FACOAL150h | ATP + CoA + ptdca => AMP + Diphosphate + ptdcacoa | chloroplast | - | - | -
12DGR40150G3P_ACYLTRANSFERASE1 | 1butag3p + ptdcacoa => 12dgr40150g3p + CoA | chloroplast | - | - | -
12DGR40150_PHOSPHATIDATEPHOSPHATASE1 | 12dgr40150g3p + H2O => 12dgr40150 + Phosphate | chloroplast | - | - | -
TG40150150 | 12dgr40150 + ptdcacoa => CoA + Triacylglycerol (4:0/15:0/15:0) | chloroplast | - | - | -
1PENTADECAG3P_ACYLTRANSFERASE1 | Glycerol 3-phosphate + ptdcacoa => 1pentadecag3p + CoA | chloroplast | - | - | -
ptdcacoa_TRANSFERASE1 | ptdcacoa [chloroplast] <=> ptdcacoa [cytosol] | several | - | - | -
FACOAL170_ACP | 4 H+ [chloroplast] + Malonyl-[acyl-carrier protein] [chloroplast] + pentadecaACP [chloroplast] => acyl carrier protein [chloroplast] + CO2 [chloroplast] + H2O [cytosol] + heptadecaACP [chloroplast] | several | - | - | -
FA170ACPHi | H2O + heptadecaACP => acyl carrier protein + hpdca | chloroplast | - | - | -
AC170_TrH | hpdca [cytosol] <=> hpdca [chloroplast] | several | - | - | -
DESATAC1716Z[h] | 2 Reduced ferredoxin + 2 H+ + hpdca + O2 => ac1716Z + 2 Oxidized ferredoxin + 2 H2O | chloroplast | - | - | -
AC1716Z_OXIDATION | ac1716Z + ATP + CoA => acoa1716Z + AMP + Diphosphate | chloroplast | - | - | -
AGPAT1719Z1716Z[h] | 1heptdece(9Z)g3p + acoa1716Z => CoA + pa1719Z1716Z | chloroplast | - | - | -
CDPDAGS1719Z1716Z | CTP + pa1719Z1716Z => cdp12dgr1719Z1716Z + Diphosphate | chloroplast | - | - | -
CLPN1719Z1716Z1719Z1716Z_SYN | cdp12dgr1719Z1716Z + pg1719Z1716Z => clpn1719Z1716Z1719Z1716Z + CMP | chloroplast | - | - | -
CLPN1719Z1716Z1719Z1716ZHYDROLASE | clpn1719Z1716Z1719Z1716Z + H2O => pa1719Z1716Z + pg1719Z1716Z | chloroplast | - | - | -
PGPS1719Z1716ZH | cdp12dgr1719Z1716Z + Glycerol 3-phosphate => CMP + pgp1719Z1716Z | chloroplast | - | - | -
PGPP1719Z1716ZH | H2O + pgp1719Z1716Z => pg1719Z1716Z + Phosphate | chloroplast | - | - | -
DESATAC1719Z[h] | 2 Reduced ferredoxin + 2 H+ + hpdca + O2 => ac1719Z + 2 Oxidized ferredoxin + 2 H2O | chloroplast | - | - | -
AC1719Z_OXIDATION | ac1719Z + ATP + CoA => acoa1719Z + AMP + Diphosphate | chloroplast | - | - | -
1HEPTDECE(9Z)G3P_ACYLTRANSFERASE1 | acoa1719Z + Glycerol 3-phosphate => 1heptdece(9Z)g3p + CoA | chloroplast | - | - | -
AGPAT1719Z1719Z[h] | 1heptdece(9Z)g3p + acoa1719Z => CoA + pa1719Z1719Z | chloroplast | - | - | -
CDPDAGS1719Z1719Z | CTP + pa1719Z1719Z => cdp12dgr1719Z1719Z + Diphosphate | chloroplast | - | - | -
CLPN1719Z1719Z1719Z1719Z_SYN | cdp12dgr1719Z1719Z + pg1719Z1719Z => clpn1719Z1719Z1719Z1719Z + CMP | chloroplast | - | - | -
CLPN1719Z1719Z1719Z1719ZHYDROLASE | clpn1719Z1719Z1719Z1719Z + H2O => pa1719Z1719Z + pg1719Z1719Z | chloroplast | - | - | -
PGPS1719Z1719ZH | cdp12dgr1719Z1719Z + Glycerol 3-phosphate => CMP + pgp1719Z1719Z | chloroplast | - | - | -
PGPP1719Z1719ZH | H2O + pgp1719Z1719Z => pg1719Z1719Z + Phosphate | chloroplast | - | - | -
AC1719Z_TrH | ac1719Z [cytosol] <=> ac1719Z [chloroplast] | several | - | - | -
FACOAL170h | ATP + CoA + hpdca => AMP + hpdcacoa + Diphosphate | chloroplast | - | - | -
1HEPTDECAG3P_ACYLTRANSFERASE1 | Glycerol 3-phosphate + hpdcacoa => 1heptdecag3p + CoA | chloroplast | - | - | -
hpdcacoa_TRANSFERASE1 | hpdcacoa [chloroplast] <=> hpdcacoa [cytosol] | several | - | - | -
1HEPTDECAG3P_ACYLTRANSFERASE | Glycerol 3-phosphate + hpdcacoa => 1heptdecag3p + CoA | cytosol | - | - | -
DESAT1719Zc | hpdcacoa + NADH + O2 => acoa1719Z + 2 H2O + NAD+ | cytosol | - | - | -
12DGR1719Z1719ZG3P_ACYLTRANSFERASE | 1heptdece(9Z)g3p + acoa1719Z => 12dgr1719Z1719Zg3p + CoA | cytosol | - | - | -
12DGR1719Z1719ZG3P_PHOSPHATIDATEPHOSPHATASE | 12dgr1719Z1719Zg3p + H2O => 12dgr1719Z1719Z + Phosphate | cytosol | - | - | -
PCHOL1719Z1719Z_SYN | 12dgr1719Z1719Z + cdpchol => CMP + H+ + pchol1719Z1719Z | cytosol | - | - | -
1HEPTDECE(9Z)G3P_ACYLTRANSFERASE | acoa1719Z + Glycerol 3-phosphate => 1heptdece(9Z)g3p + CoA | cytosol | - | - | -
12DGR1719Z160G3P_ACYLTRANSFERASE | 1heptdece(9Z)g3p + Palmitoyl-CoA (n-C16:0CoA) => 12dgr1719Z160g3p + CoA | cytosol | - | - | -
12DGR1719Z160G3P_PHOSPHATIDATEPHOSPHATASE | 12dgr1719Z160g3p + H2O => 12dgr1719Z160 + Phosphate | cytosol | - | - | -
PCHOL1719Z160_SYN | 12dgr1719Z160 + cdpchol => CMP + H+ + pchol1719Z160 | cytosol | - | - | -
12DGR1719Z1819ZG3P_ACYLTRANSFERASE | 1heptdece(9Z)g3p + acoa1819Z => 12dgr1719Z1819Zg3p + CoA | cytosol | - | - | -
12DGR1719Z1819ZG3P_PHOSPHATIDATEPHOSPHATASE | 12dgr1719Z1819Zg3p + H2O => 12dgr1719Z1819Z + Phosphate | cytosol | - | - | -
PCHOL1719Z1819Z_SYN | 12dgr1719Z1819Z + cdpchol => CMP + H+ + pchol1719Z1819Z | cytosol | - | - | -
12DGR1719Z1829Z12ZG3P_ACYLTRANSFERASE | 1heptdece(9Z)g3p + linoleic coenzyme A => 12dgr1719Z1829Z12Zg3p + CoA | cytosol | - | - | -
12DGR1719Z1829Z12ZG3P_PHOSPHATIDATEPHOSPHATASE | 12dgr1719Z1829Z12Zg3p + H2O => 12dgr1719Z1829Z12Z + Phosphate | cytosol | - | - | -
PCHOL1719Z1829Z12Z_SYN | 12dgr1719Z1829Z12Z + cdpchol => CMP + H+ + pchol1719Z1829Z12Z | cytosol | - | - | -
DESAT1716Z | hpdcacoa + NADH + O2 => acoa1716Z + 2 H2O + NAD+ | chloroplast | - | - | -
DESAT1719Z | hpdcacoa + NADH + O2 => acoa1719Z + 2 H2O + NAD+ | chloroplast | - | - | -
FACOAL190_ACP | 4 H+ + heptadecaACP + Malonyl-[acyl-carrier protein] => acyl carrier protein + CO2 + H2O + nonadecaACP | chloroplast | - | - | -
FA190ACPHi | H2O + nonadecaACP => acyl carrier protein + nondca | chloroplast | - | - | -
AC190_TrH | nondca [cytosol] <=> nondca [chloroplast] | several | - | - | -
DESATAC1919Z[h] | 2 Reduced ferredoxin + 2 H+ + nondca + O2 => ac1919Z + 2 Oxidized ferredoxin + 2 H2O | chloroplast | - | - | -
AC1919Z_OXIDATION | ac1919Z + ATP + CoA => acoa1919Z + AMP + Diphosphate | chloroplast | - | - | -
1NONADECE(9Z)G3P_ACYLTRANSFERASE1 | acoa1919Z + Glycerol 3-phosphate => 1nonadece(9Z)g3p + CoA | chloroplast | - | - | -
AC1919Z_TrH | ac1919Z [cytosol] <=> ac1919Z [chloroplast] | several | - | - | -
FACOAL190h | ATP + CoA + nondca => AMP + nondcoa + Diphosphate | chloroplast | - | - | -
1NONADECAG3P_ACYLTRANSFERASE1 | Glycerol 3-phosphate + nondcoa => 1nonadecag3p + CoA | chloroplast | - | - | -
nondcoa_TRANSFERASE1 | nondcoa [chloroplast] <=> nondcoa [cytosol] | several | - | - | -
DESAT1919Z | NADH + nondcoa + O2 => acoa1919Z + 2 H2O + NAD+ | chloroplast | - | - | -
FACOAL210_ACP | 4 H+ + Malonyl-[acyl-carrier protein] + nonadecaACP => acyl carrier protein + CO2 + H2O + henecosaACP | chloroplast | - | - | -
FA210ACPHi | H2O + henecosaACP => acyl carrier protein + heneca | chloroplast | - | - | -
DESATAC21112Z[h] | 2 Reduced ferredoxin + 2 H+ + heneca + O2 => ac21112Z + 2 Oxidized ferredoxin + 2 H2O | chloroplast | - | - | -
AC21112Z_OXIDATION | ac21112Z + ATP + CoA => acoa21112Z + AMP + Diphosphate | chloroplast | - | - | -
DESATAC2119Z[h] | 2 Reduced ferredoxin + 2 H+ + heneca + O2 => ac2119Z + 2 Oxidized ferredoxin + 2 H2O | chloroplast | - | - | -
AC2119Z_OXIDATION | ac2119Z + ATP + CoA => acoa2119Z + AMP + Diphosphate | chloroplast | - | - | -
AC2119Z_TrH | ac2119Z [cytosol] <=> ac2119Z [chloroplast] | several | - | - | -
FACOAL210h | ATP + CoA + heneca => AMP + henecoa + Diphosphate | chloroplast | - | - | -
1HENEICOSAG3P_ACYLTRANSFERASE1 | Glycerol 3-phosphate + henecoa => 1heneicosag3p + CoA | chloroplast | - | - | -
henecoa_TRANSFERASE1 | henecoa [chloroplast] <=> henecoa [cytosol] | several | - | - | -
DESAT2119Zc | henecoa + NADH + O2 => acoa2119Z + 2 H2O + NAD+ | cytosol | - | - | -
1HENEICOSA(9Z)G3P_ACYLTRANSFERASE | acoa2119Z + Glycerol 3-phosphate => 1heneicosa(9Z)g3p + CoA | cytosol | - | - | -
DESAT2119Z | henecoa + NADH + O2 => acoa2119Z + 2 H2O + NAD+ | chloroplast | - | - | -
FACOAL230_ACP | 4 H+ [chloroplast] + henecosaACP [chloroplast] + Malonyl-[acyl-carrier protein] [chloroplast] => acyl carrier protein [chloroplast] + CO2 [chloroplast] + H2O [cytosol] + tricosaACP [chloroplast] | several | - | - | -
FA230ACPHi | H2O + tricosaACP => acyl carrier protein + tricosac | chloroplast | - | - | -
DESATAC23112Z[h] | 2 Reduced ferredoxin + 2 H+ + O2 + tricosac => ac23112Z + 2 Oxidized ferredoxin + 2 H2O | chloroplast | - | - | -
DESATAC2319Z[h] | 2 Reduced ferredoxin + 2 H+ + O2 + tricosac => ac2319Z + 2 Oxidized ferredoxin + 2 H2O | chloroplast | - | - | -
AC2319Z_OXIDATION | ac2319Z + ATP + CoA => acoa2319Z + AMP + Diphosphate | chloroplast | - | - | -
TG402302319Z | 12dgr40230 + acoa2319Z + 2 H+ => CoA + Triacylglycerol (4:0/23:0/23:19Z) | chloroplast | - | - | -
FACOAL230h | ATP + CoA + tricosac => AMP + Diphosphate + tricoscoa | chloroplast | - | - | -
12DGR40230G3P_ACYLTRANSFERASE1 | 1butag3p + tricoscoa => 12dgr40230g3p + CoA | chloroplast | - | - | -
12DGR40230_PHOSPHATIDATEPHOSPHATASE1 | 12dgr40230g3p + H2O => 12dgr40230 + Phosphate | chloroplast | - | - | -
1TRICOSAG3P_ACYLTRANSFERASE1 | Glycerol 3-phosphate + tricoscoa => 1tricosag3p + CoA | chloroplast | - | - | -
tricoscoa_TRANSFERASE1 | tricoscoa [chloroplast] <=> tricoscoa [cytosol] | several | - | - | -
FACOAL250_ACP | 4 H+ + Malonyl-[acyl-carrier protein] + tricosaACP => acyl carrier protein + CO2 + H2O + pentacosaACP | chloroplast | - | - | -
FA250ACPHi | H2O + pentacosaACP => acyl carrier protein + pentacosac | chloroplast | - | - | -
AC250_TrH | pentacosac [cytosol] <=> pentacosac [chloroplast] | several | - | - | -
DESATAC2519Z[h] | 2 Reduced ferredoxin + 2 H+ + O2 + pentacosac => ac2519Z + 2 Oxidized ferredoxin + 2 H2O | chloroplast | - | - | -
AC2519Z_OXIDATION | ac2519Z + ATP + CoA => acoa2519Z + AMP + Diphosphate | chloroplast | - | - | -
1PENTACOSAG(9Z)3P_ACYLTRANSFERASE1 | acoa2519Z + Glycerol 3-phosphate => 1pentacosag(9Z)3p + CoA | chloroplast | - | - | -
FACOAL250h | ATP + CoA + pentacosac => AMP + pentacoscoa + Diphosphate | chloroplast | - | - | -
1PENTACOSAG3P_ACYLTRANSFERASE1 | Glycerol 3-phosphate + pentacoscoa => 1pentacosag3p + CoA | chloroplast | - | - | -
ACOA250_TrC | pentacoscoa [chloroplast] <=> pentacoscoa [cytosol] | several | - | - | -
1PENTACOSAG3P_ACYLTRANSFERASE | Glycerol 3-phosphate + pentacoscoa => 1pentacosag3p + CoA | cytosol | - | - | -
pentacoscoa(O)_TR | pentacoscoa [chloroplast] <=> pentacoscoa(O) [endoplasmic reticulum] | several | - | - | -
DHCER170_250O | pentacoscoa(O) + Sphinganine => CoA + dhcrm170250(O) + H+ | endoplasmic reticulum | - | - | -
CER170_250O_SYN | dhcrm170250(O) + 2 H+ + NADPH + O2 => crm170250(O) + 2 H2O + NADP+ | endoplasmic reticulum | - | - | -
FACOAL270_ACP | 4 H+ + Malonyl-[acyl-carrier protein] + pentacosaACP => acyl carrier protein + CO2 + H2O + heptacosaACP | chloroplast | - | - | -
FA270ACPHi | H2O + heptacosaACP => acyl carrier protein + heptacosac | chloroplast | - | - | -
DESATAC2719Z[h] | 2 Reduced ferredoxin + 2 H+ + heptacosac + O2 => ac2719Z + 2 Oxidized ferredoxin + 2 H2O | chloroplast | - | - | -
AC2719Z_OXIDATION | ac2719Z + ATP + CoA => acoa2719Z + AMP + Diphosphate | chloroplast | - | - | -
1HEPTACOSA(9Z)G3P_ACYLTRANSFERASE1 | acoa2719Z + Glycerol 3-phosphate => 1heptacosa(9Z)g3p + CoA | chloroplast | - | - | -
FACOAL270h | ATP + CoA + heptacosac => AMP + heptcoscoa + Diphosphate | chloroplast | - | - | -
1HEPTACOSAG3P_ACYLTRANSFERASE1 | Glycerol 3-phosphate + heptcoscoa => 1heptacosag3p + CoA | chloroplast | - | - | -
ACOA270_TrC | heptcoscoa [chloroplast] <=> heptcoscoa [cytosol] | several | - | - | -
1HEPTACOSAG3P_ACYLTRANSFERASE | Glycerol 3-phosphate + heptcoscoa => 1heptacosag3p + CoA | cytosol | - | - | -
FACOAL290_ACP | 4 H+ + heptacosaACP + Malonyl-[acyl-carrier protein] => acyl carrier protein + CO2 + H2O + nonacosaACP | chloroplast | - | - | -
FA290ACPHi | H2O + nonacosaACP => acyl carrier protein + nonacosac | chloroplast | - | - | -
DESATAC29112Z[h] | 2 Reduced ferredoxin + 2 H+ + nonacosac + O2 => ac29112Z + 2 Oxidized ferredoxin + 2 H2O | chloroplast | - | - | -
DESATAC2919Z[h] | 2 Reduced ferredoxin + 2 H+ + nonacosac + O2 => ac2919Z + 2 Oxidized ferredoxin + 2 H2O | chloroplast | - | - | -
FACOAL290h | ATP + CoA + nonacosac => AMP + nonacoscoa + Diphosphate | chloroplast | - | - | -
1NONACOSAG3P_ACYLTRANSFERASE1 | Glycerol 3-phosphate + nonacoscoa => 1nonacosag3p + CoA | chloroplast | - | - | -
ACOA290_TrC | nonacoscoa [chloroplast] <=> nonacoscoa [cytosol] | several | - | - | -
FACOAL230(2OH)_ACP | 4 H+ + henecosaACP + Malonyl-[acyl-carrier protein] => acyl carrier protein + CO2 + H2O + tricosaACP(2OH) | chloroplast | - | - | -
FA230(2OH)ACPHi | H2O + tricosaACP(2OH) => acyl carrier protein + tricosac(2OH) | chloroplast | - | - | -
FACOAL230(2OH)h | ATP + CoA + tricosac(2OH) => AMP + Diphosphate + tricoscoa(2OH) | chloroplast | - | - | -
tricoscoa(2OH)_TRANSFERASE1 | tricoscoa(2OH) [chloroplast] <=> tricoscoa(2OH) [cytosol] | several | - | - | -
FACOAL250(2OH)_ACP | 4 H+ + Malonyl-[acyl-carrier protein] + tricosaACP(2OH) => acyl carrier protein + CO2 + H2O + pentacosaACP(2OH) | chloroplast | - | - | -
FA250(2OH)ACPHi | H2O + pentacosaACP(2OH) => acyl carrier protein + pentacosac(2OH) | chloroplast | - | - | -
FACOAL250(2OH)h | ATP + CoA + pentacosac(2OH) + 5 H+ => AMP + pentacoscoa(2OH) + Diphosphate | chloroplast | - | - | -
pentacoscoa(2OH)_TRANSFERASE1 | pentacoscoa(2OH) [chloroplast] <=> pentacoscoa(2OH) [cytosol] | several | - | - | -
FACOAL40_ACP | Acetoacetyl-ACP [chloroplast] + 4 H+ [chloroplast] + Malonyl-[acyl-carrier protein] [chloroplast] => acyl carrier protein [chloroplast] + Butyryl-ACP (n-C4:0ACP) [chloroplast] + 2 CO2 [chloroplast] + H2O [cytosol] | several | - | - | -
FA40ACPHi | Butyryl-ACP (n-C4:0ACP) + H2O => acyl carrier protein + butac | chloroplast | - | - | -
AC40_OXIDATION | ATP + butac + CoA => AMP + Butanoyl-CoA + Diphosphate | chloroplast | - | - | -
1BUTAG3P_ACYLTRANSFERASE1 | Butanoyl-CoA + Glycerol 3-phosphate => 1butag3p + CoA | chloroplast | - | - | -
12DGR4090G3P_ACYLTRANSFERASE1 | 1butag3p + nonacoa => 12dgr4090g3p + CoA | chloroplast | - | - | -
12DGR4090_PHOSPHATIDATEPHOSPHATASE1 | 12dgr4090g3p + H2O => 12dgr4090 + Phosphate | chloroplast | - | - | -
btcoa_TRANSFERASE1 | Butanoyl-CoA [chloroplast] <=> Butanoyl-CoA [cytosol] | several | - | - | -
ACACT2c: acetyl-CoA C-acyltransferase (C6:0) | Acetyl-CoA + Butanoyl-CoA => 3-Oxohexanoyl-CoA + CoA | cytosol | - | - | -
HACD2c: 3-hydroxyacyl-CoA dehydrogenase (C6:0) | 3-Oxohexanoyl-CoA + NADH <=> (S)-3-Hydroxyhexanoyl-CoA + NAD+ | cytosol | - | - | -
FACOAL60_ACP | Butyryl-ACP (n-C4:0ACP) + 4 H+ + Malonyl-[acyl-carrier protein] => acyl carrier protein + CO2 + H2O + Hexanoyl-ACP (n-C6:0ACP) | chloroplast | - | - | -
FACOAL50_ACP | 4 H+ + Malonyl-[acyl-carrier protein] + Propanoyl-CoA => CO2 + CoA + H2O + pentaACP | chloroplast | - | - | -
FACOAL70_ACP | 4 H+ + Malonyl-[acyl-carrier protein] + pentaACP => acyl carrier protein + CO2 + H2O + heptaACP | chloroplast | - | - | -
FA70ACPHi | H2O + heptaACP => acyl carrier protein + heptac | chloroplast | - | - | -
AC270_OXIDATION | ATP + CoA + heptac => AMP + heptcoscoa + Diphosphate | chloroplast | - | - | -
FACOAL90_ACP | 4 H+ + heptaACP + Malonyl-[acyl-carrier protein] => acyl carrier protein + CO2 + H2O + nonaACP | chloroplast | - | - | -
FA90ACPHi | H2O + nonaACP => acyl carrier protein + nonaac | chloroplast | - | - | -
FACOAL90h | ATP + CoA + nonaac => AMP + nonacoa + Diphosphate | chloroplast | - | - | -
12DGR16090G3P_ACYLTRANSFERASE1 | 1-hexadecanoyl-sn-glycerol 3-phosphate + nonacoa => 12dgr16090g3p + CoA | chloroplast | - | - | -
12DGR16090_PHOSPHATIDATEPHOSPHATASE1 | 12dgr16090g3p + H2O => 12dgr16090 + Phosphate | chloroplast | - | - | -
1NONAG3P_ACYLTRANSFERASE1 | Glycerol 3-phosphate + nonacoa => 1nonag3p + CoA | chloroplast | - | - | -
nonacoa_TRANSFERASE1 | nonacoa [chloroplast] <=> nonacoa [cytosol] | several | - | - | -
3OAR40: 3-oxoacyl-[acyl-carrier-protein] reductase (n-C4:0) | Acetoacetyl-ACP + NADPH <=> (R)-3-Hydroxybutanoyl-[acyl-carrier protein] + NADP+ | chloroplast | 1.1.1.100 | GENE4065936 and (GENE4067444 or GENE4066145 or GENE4062498 or GENE4062497 or GENE4063604 or GENE4064489 or GENE4065685 or GENE4063607 or GENE4067414 or GENE4068796 or GENE4063607 or GENE4063604 or GENE4065685 or GENE4063604 or GENE4065685) | -
3HAD40: 3-hydroxyacyl-[acyl-carrier-protein] dehydratase (n-C4:0) | (R)-3-Hydroxybutanoyl-[acyl-carrier protein] => But-2-enoyl-[acyl-carrier protein] + H2O | chloroplast | 4.2.1.58 | GENE4065936 and (GENE4067444 or GENE4066145 or GENE4062498 or GENE4062497) | -
EAR40x: enoyl-[acyl-carrier-protein] reductase (NADH) (n-C4:0) | But-2-enoyl-[acyl-carrier protein] + NADH => Butyryl-ACP (n-C4:0ACP) + NAD+ | chloroplast | 2.3.1.- | GENE4065936 and (GENE4067444 or GENE4066145 or GENE4062498 or GENE4062497 or GENE4062958) | -
EAR40y: enoyl-[acyl-carrier-protein] reductase (NADPH) (n-C4:0) | But-2-enoyl-[acyl-carrier protein] + NADPH => Butyryl-ACP (n-C4:0ACP) + NADP+ | chloroplast | 2.3.1.86 | (GENE4062597 or GENE4068694 or GENE4063180) and GENE4065936 | -
EAR160y: enoyl-[acyl-carrier-protein] reductase (NADPH) (n-C16:0) | NADPH + trans-Hexadec-2-enoyl-[acyl-carrier protein] => NADP+ + Palmitoyl-ACP (n-C16:0ACP) | chloroplast | 1.3.1.10 | GENE4065936 and (GENE4062597 or GENE4068694 or GENE4063180 or GENE4067444 or GENE4066145 or GENE4062498 or GENE4062497) | -
DESATAC1413Z[c] | 2 Reduced ferredoxin + 2 H+ + O2 + ttdca => ac1413Z + 2 Oxidized ferredoxin + 2 H2O | cytosol | - | - | -
DESATAC1416Z[c] | 2 Reduced ferredoxin + 2 H+ + O2 + ttdca => ac1416Z + 2 Oxidized ferredoxin + 2 H2O | cytosol | - | - | -
DESATAC1419Z[c] | 2 Reduced ferredoxin + 2 H+ + O2 + ttdca => ac1419Z + 2 Oxidized ferredoxin + 2 H2O | cytosol | - | - | -
DESATAC1426Z9Z[c] | ac1419Z + 2 Reduced ferredoxin + 2 H+ + O2 => ac1426Z9Z + 2 Oxidized ferredoxin + 2 H2O | cytosol | - | - | -
DESATAC1433Z6Z9Z[c] | ac1426Z9Z + 2 Reduced ferredoxin + 2 H+ + O2 => ac1433Z6Z9Z + 2 Oxidized ferredoxin + 2 H2O | cytosol | - | - | -
DESATAC1435Z8Z11Z[c] | ac1426Z9Z + 2 Reduced ferredoxin + 2 H+ + O2 => ac1435Z8Z11Z + 2 Oxidized ferredoxin + 2 H2O | cytosol | - | - | -
DESATAC1436Z9Z12Z[c] | ac1426Z9Z + 2 Reduced ferredoxin + 2 H+ + O2 => ac1436Z9Z12Z + 2 Oxidized ferredoxin + 2 H2O | cytosol | - | - | -
DESATAC1443Z6Z9Z12Z[c] | ac1436Z9Z12Z + 2 Reduced ferredoxin + 2 H+ + O2 => ac1443Z6Z9Z12Z + 2 Oxidized ferredoxin + 2 H2O | cytosol | - | - | -
FACOAL140c | ATP + CoA + ttdca => AMP + Diphosphate + Tetradecanoyl-CoA (n-C14:0CoA) | cytosol | - | - | -
FACOAL160_ACPc | 4 H+ + Malonyl-[acyl-carrier protein] + Myristoyl-ACP (n-C14:0ACP) => acyl carrier protein + CO2 + H2O + Palmitoyl-ACP (n-C16:0ACP) | cytosol | - | - | -
FA160ACPHiC | H2O + Palmitoyl-ACP (n-C16:0ACP) => acyl carrier protein + Hexadecanoate (n-C16:0) | cytosol | - | - | -
DESATAC16112Z[c] | 2 Reduced ferredoxin + 2 H+ + Hexadecanoate (n-C16:0) + O2 => ac16112Z + 2 Oxidized ferredoxin + 2 H2O | cytosol | - | - | -
AC16112Z_TrH | ac16112Z [cytosol] <=> ac16112Z [chloroplast] | several | - | - | -
AC16112Z_OXIDATION | ac16112Z + ATP + CoA => acoa16112Z + AMP + Diphosphate | chloroplast | - | - | -
1HDECE(12Z)G3P_ACYLTRANSFERASE1 | acoa16112Z + Glycerol 3-phosphate => 1hdece(12Z)g3p + CoA | chloroplast | - | - | -
DESATAC16115Z[c] | 2 Reduced ferredoxin + 2 H+ + Hexadecanoate (n-C16:0) + O2 => ac16115Z + 2 Oxidized ferredoxin + 2 H2O | cytosol | - | - | -
DESATAC1616Z[c] | 2 Reduced ferredoxin + 2 H+ + Hexadecanoate (n-C16:0) + O2 => ac1616Z + 2 Oxidized ferredoxin + 2 H2O | cytosol | - | - | -
AC1616Z_TrH | ac1616Z [cytosol] <=> ac1616Z [chloroplast] | several | - | - | -
AC1616Z_OXIDATION | ac1616Z + ATP + CoA => acoa1616Z + AMP + Diphosphate | chloroplast | - | - | -
1HDECE(6Z)G3P_ACYLTRANSFERASE1 | acoa1616Z + Glycerol 3-phosphate => 1hdece(6Z)g3p + CoA | chloroplast | - | - | -
DESAT1626Z9Z | acoa1616Z + NADH + O2 => acoa1626Z9Z + 2 H2O + NAD+ | chloroplast | - | - | -
12dgr1601626Z9Zg3p_ACYLTRANSFERASE1 | 1-hexadecanoyl-sn-glycerol 3-phosphate + acoa1626Z9Z => 12dgr1601626Z9Zg3p + CoA | chloroplast | - | - | -
12dgr1601626Z9Z_PHOSPHATIDATEPHOSPHATASE1 | 12dgr1601626Z9Zg3p + H2O => 12dgr1601626Z9Z + Phosphate | chloroplast | - | - | -
MGDG1601626Z9Z_SYN | 12dgr1601626Z9Z + UDP-galactose => mgdg1601626Z9Z + UDP | chloroplast | - | - | -
1HDECE(6Z9Z)G3P_ACYLTRANSFERASE1 | acoa1626Z9Z + Glycerol 3-phosphate => 1hdece(6Z9Z)g3p + CoA | chloroplast | - | - | -
DESAT1629Z12Z | acoa1616Z + NADH + O2 => acoa1629Z12Z + 2 H2O + NAD+ | chloroplast | - | - | -
DESAT1636Z9Z12Z | acoa1629Z12Z + NADH + O2 => acoa1636Z9Z12Z + 2 H2O + NAD+ | chloroplast | - | - | -
12dgr1601636Z9Z12Zg3p_ACYLTRANSFERASE1 | 1-hexadecanoyl-sn-glycerol 3-phosphate + acoa1636Z9Z12Z => 12dgr1601636Z9Z12Zg3p + CoA | chloroplast | - | - | -
12dgr1601636Z9Z12Z_PHOSPHATIDATEPHOSPHATASE1 | 12dgr1601636Z9Z12Zg3p + H2O => 12dgr1601636Z9Z12Z + Phosphate | chloroplast | - | - | -
MGDG1601636Z9Z12Z_SYN | 12dgr1601636Z9Z12Z + UDP-galactose => mgdg1601636Z9Z12Z + UDP | chloroplast | - | - | -
DESATAC1619Z[c] | 2 Reduced ferredoxin + 2 H+ + Hexadecanoate (n-C16:0) + O2 => ac1619Z + 2 Oxidized ferredoxin + 2 H2O | cytosol | - | - | -
AC1619Z_TrH | ac1619Z [cytosol] <=> ac1619Z [chloroplast] | several | - | - | -
AC1619Z_OXIDATION | ac1619Z + ATP + CoA => acoa1619Z + AMP + Diphosphate | chloroplast | - | - | -
12DGR1619Z1619ZG3P_ACYLTRANSFERASE1 | 1hdece(9Z)g3p + acoa1619Z => 12dgr1619Z1619Zg3p + CoA | chloroplast | - | - | -
12DGR1619Z1619Z_PHOSPHATIDATEPHOSPHATASE1 | 12dgr1619Z1619Zg3p + H2O => 12dgr1619Z1619Z + Phosphate | chloroplast | - | - | -
1HDECE(9Z)G3P_ACYLTRANSFERASE1 | acoa1619Z + Glycerol 3-phosphate => 1hdece(9Z)g3p + CoA | chloroplast | - | - | -
acoa1619Z_TRANSFERASE1 | acoa1619Z [cytosol] <=> acoa1619Z [chloroplast] | several | - | - | -
AGPAT1601619Z[h] | 1-hexadecanoyl-sn-glycerol 3-phosphate + acoa1619Z => CoA + pa1601619Z | chloroplast | - | - | -
CDPDAGS1601619Z | CTP + pa1601619Z => cdp12dgr1601619Z + Diphosphate | chloroplast | - | - | -
CLPN1601619Z1601619Z_SYN | cdp12dgr1601619Z + pg1601619Z => clpn1601619Z1601619Z + CMP | chloroplast | - | - | -
CLPN1601619Z1601619ZHYDROLASE | clpn1601619Z1601619Z + H2O => pa1601619Z + pg1601619Z | chloroplast | - | - | -
PGPS1601619ZH | cdp12dgr1601619Z + Glycerol 3-phosphate => CMP + pgp1601619Z | chloroplast | - | - | -
PGPP1601619ZH | H2O + pgp1601619Z => pg1601619Z + Phosphate | chloroplast | - | - | -
DESATAC1626Z9Z[h] | ac1619Z + 2 Reduced ferredoxin + 2 H+ + O2 => ac1626Z9Z + 2 Oxidized ferredoxin + 2 H2O | chloroplast | - | - | -
AC1626Z9Z_OXIDATION | ac1626Z9Z + ATP + CoA => acoa1626Z9Z + AMP + Diphosphate | chloroplast | - | - | -
DESATAC1636Z9Z12Z[h] | ac1626Z9Z + 2 Reduced ferredoxin + 2 H+ + O2 => ac1636Z9Z12Z + 2 Oxidized ferredoxin + 2 H2O | chloroplast | - | - | -
AC1636Z9Z12Z_OXIDATION | ac1636Z9Z12Z + ATP + CoA => acoa1636Z9Z12Z + AMP + Diphosphate | chloroplast | - | - | -
DESATAC1629Z12Z[h] | ac1619Z + 2 Reduced ferredoxin + 2 H+ + O2 => ac1629Z12Z + 2 Oxidized ferredoxin + 2 H2O | chloroplast | - | - | -
AC1629Z12Z_OXIDATION | ac1629Z12Z + ATP + CoA => acoa1629Z12Z + AMP + Diphosphate | chloroplast | - | - | -
AC1629Z12Z_TrH | ac1629Z12Z [cytosol] <=> ac1629Z12Z [chloroplast] | several | - | - | -
DESATAC1626Z9Z[c] | ac1619Z + 2 Reduced ferredoxin + 2 H+ + O2 => ac1626Z9Z + 2 Oxidized ferredoxin + 2 H2O | cytosol | - | - | -
DESATAC1636Z9Z12Z[c] | ac1626Z9Z + 2 Reduced ferredoxin + 2 H+ + O2 => ac1636Z9Z12Z + 2 Oxidized ferredoxin + 2 H2O | cytosol | - | - | -
DESATAC1629Z12Z[c] | ac1619Z + 2 Reduced ferredoxin + 2 H+ + O2 => ac1629Z12Z + 2 Oxidized ferredoxin + 2 H2O | cytosol | - | - | -